Nicotinate and nicotinamide metabolism in Streptococcus suis SS12
Subsystem of Path2Models BMID000000142296, a genome-scale metabolic model of Streptococcus suis SS12. It holds 11 reactions and 7 genes.
The model assigns no subsystems; reactions are grouped by the KEGG pathway of their KEGG reaction, so a group may be only a fragment of its pathway. Arrows are two-way because the pipeline did not curate directions.

1. Nicotinate D-ribonucleoside:orthophosphate ribosyltransferase (MNXR3856_i), EC 2.4.2.1
   H(+) + nicotinate + alpha-D-ribose 1-phosphate(2-) <=> beta-D-ribosylnicotinate + phosphate  (intracellular)
   Genes: SSU12_1333 or SSU12_1334

2. Nicotinate D-ribonucleotide phosphohydrolase (MNXR3870_i), EC 3.1.3.5
   nicotinate beta-D-ribonucleotide + H2O <=> beta-D-ribosylnicotinate + phosphate  (intracellular)
   Genes: SSU12_1485

3. Nicotinate D-ribonucleotide:diphosphate phosphoribosyltransferase (MNXR55749_i), EC 2.4.2.11
   H(+) + nicotinate + 5-phosphoribosyl diphosphate <=> diphosphate(3-) + nicotinate beta-D-ribonucleotide  (intracellular)
   Genes: SSU12_1620

4. ATP:nicotinamide-nucleotide adenylyltransferase (MNXR3836_i), EC 2.7.7.1, 2.7.7.18
   H(+) + nicotinate beta-D-ribonucleotide + ATP <=> diphosphate(3-) + deamido-NAD(2-)  (intracellular)
   Genes: SSU12_0344

5. deamido-NAD+:ammonia ligase (AMP-forming) (MNXR3769_i), EC 6.3.1.5, 6.3.5.1
   H(+) + diphosphate(3-) + AMP + NAD(+) <=> NH4(+) + ATP + deamido-NAD(2-)  (intracellular)
   Genes: SSU12_1621

6. Deamido-NAD+:L-glutamine amido-ligase (AMP-forming) (MNXR33034_i), EC 6.3.1.5, 6.3.5.1
   H2O + ATP + deamido-NAD(2-) + L-glutamine zwitterion <=> H(+) + diphosphate(3-) + AMP + NAD(+) + L-glutamate  (intracellular)
   Genes: SSU12_1621

7. ATP:nicotinamide-nucleotide adenylyltransferase (MNXR3827_i), EC 2.7.7.1, 2.7.7.18
   H(+) + ATP + beta-nicotinamide D-ribonucleotide <=> diphosphate(3-) + NAD(+)  (intracellular)
   Genes: SSU12_0344

8. ATP:NAD+ 2'-phosphotransferase (MNXR3759_i), EC 2.7.1.23
   H(+) + NADP(+) + ADP <=> ATP + NAD(+)  (intracellular)
   Genes: SSU12_0979

9. NADPH:NAD+ oxidoreductase (MNXR3771_i), EC 1.6.1.1, 1.6.1.2
   NADPH + NAD(+) <=> NADH(2-) + NADP(+)  (intracellular)
   Genes: SSU12_0979

10. Nicotinamide ribonucleotide phosphohydrolase (MNXR15016_i), EC 3.1.3.5
   H2O + beta-nicotinamide D-ribonucleotide <=> beta-nicotinamide D-riboside + phosphate  (intracellular)
   Genes: SSU12_1485

11. N-Ribosylnicotinamide:orthophosphate ribosyltransferase (MNXR4360_i), EC 2.4.2.1
   H(+) + nicotinamide + alpha-D-ribose 1-phosphate(2-) <=> beta-nicotinamide D-riboside + phosphate  (intracellular)
   Genes: SSU12_1333 or SSU12_1334